One subsystem of 374_genome (pavan-kumar-s/community_modelling), a genome-scale metabolic model of an organism or community that the file does not name: 6 reactions and 4 genes.

- Adenylosuccinate <=> AMP + Fumarate in the cytosol. N6-(1,2-dicarboxyethyl)AMP AMP-lyase (fumarate-forming) (EC 4.3.2.2), encoded by NODE_4_176057_174735.
- SAICAR <=> H+ + Fumarate + AICAR in the cytosol. 1-(5'-Phosphoribosyl)-5-amino-4-(N-succinocarboxamide)-imidazole AMP-lyase (EC 4.3.2.2), encoded by NODE_4_176057_174735.
- 10-Formyltetrahydrofolate + AICAR <=> Tetrahydrofolate + FAICAR in the cytosol. 10-Formyltetrahydrofolate:5'-phosphoribosyl-5-amino-4-imidazolecarboxamide formyltransferase (EC 2.1.2.3), encoded by NODE_1_66064_67653.
- H2O + IMP <=> FAICAR in the cytosol. IMP 1,2-hydrolase (decyclizing) (EC 3.5.4.10), encoded by NODE_1_66064_67653.
- ATP + H2CO3 + AIR => H+ + ADP + Phosphate + 5'-Phosphoribosyl-4-carboxy-5-aminoimidazole in the cytosol. NCAIR synthetase and NCAIR mutase, encoded by NODE_3_208515_209270.
- ATP + L-Aspartate + 5'-Phosphoribosyl-4-carboxy-5-aminoimidazole => H+ + ADP + Phosphate + SAICAR in the cytosol. 1-(5-Phosphoribosyl)-5-amino-4-carboxyimidazole:L-aspartate ligase (ADP-forming) (EC 6.3.2.6), encoded by NODE_4_164041_163217.

Genes: NODE_4_176057_174735, NODE_1_66064_67653, NODE_4_164041_163217, NODE_3_208515_209270

Subsystem: inosine-5'-phosphate biosynthesis I